Lysine degradation in Candida albicans
Subsystem of candida_albicans (mohammadmirhakkak/Candida-albicans-microbiome-interaction), a genome-scale metabolic model of Candida albicans. It holds 4 reactions and 2 genes.
The model file names no subsystems; reactions are grouped by the subsystem or pathway that their identifiers have in BiGG, VMH, KEGG or MetaCyc, so a group may be only a fragment of its pathway.

reaction | equation | compartment | EC | gene rule | PMID
R02401KEGGR02401: glutarate-semialdehyde:NAD+ oxidoreductase | H2O + NAD(+) + glutarate semialdehyde ⇌ NADH + glutarate | cytosol | - | UGA2 [CAALFM_C101810CA] or CAALFM_C303470WA | -
R02274KEGGR02274: 5-Aminopentanoate:2-oxoglutarate aminotransferase | 2-oxoglutarate + 5-aminopentanoate ⇌ L-glutamate + glutarate semialdehyde | cytosol | - | - | -
R02313KEGGR02313: N6-(L-1,3-Dicarboxypropyl)-L-lysine:NAD+ oxidoreductase;; N6-(L-1,3-Dicarboxypropyl)-L-lysine:NAD+ oxidoreductase (L-glutamate-forming) | NADH + L-glutamate + L-2-aminoadipate 6-semialdehyde → H2O + NAD(+) + L-saccharopine | cytosol | - | - | -
R00716KEGGR00716: N6-(L-1,3-Dicarboxypropyl)-L-lysine:NADP+ oxidoreductase (L-lysine-forming) | H2O + NADP(+) + L-saccharopine ⇌ NADPH + 2-oxoglutarate + L-lysine | cytosol | - | - | -